GCA_013009555.1 (dienerlab/2026_strain_course): GDP-glucose biosynthesis
Organism: an organism or community that the file does not name
42 reactions and 2 genes.

reaction | equation | compartment | EC | gene rule | PMID
rxn00216_c0: ATP:D-glucose 6-phosphotransferase | D-Glucose + ATP => H+ + ADP + D-glucose-6-phosphate | cytosol | 2.7.1.1, 2.7.1.2 | CP046176_1_3440 | -
rxn00704_c0: alpha-D-Glucose 1-phosphate 1,6-phosphomutase | Glucose-1-phosphate <=> D-glucose-6-phosphate | cytosol | 5.4.2.2 | CP046176_1_2775 | -
rxn00518_c0: ITP:D-glucose 6-phosphotransferase | D-Glucose + ITP => H+ + D-glucose-6-phosphate + IDP | cytosol | 2.7.1.1, 2.7.1.2 | CP046176_1_3440 | -
rxn00547_c0: ATP:D-fructose 6-phosphotransferase | ATP + D-Fructose => H+ + ADP + D-fructose-6-phosphate | cytosol | 2.7.1.1, 2.7.1.2 | CP046176_1_3440 | -
rxn00635_c0: ITP:D-fructose 6-phosphotransferase | D-Fructose + ITP => H+ + IDP + D-fructose-6-phosphate | cytosol | 2.7.1.1, 2.7.1.2 | CP046176_1_3440 | -
rxn00778_c0: D-Ribose 1,5-phosphomutase | Ribose 1-phosphate <=> ribose-5-phosphate | cytosol | 5.4.2.2 | CP046176_1_2775 | -
rxn00841_c0: dATP:D-glucose 6-phosphotransferase | D-Glucose + dATP => H+ + D-glucose-6-phosphate + dADP | cytosol | 2.7.1.1, 2.7.1.2 | CP046176_1_3440 | -
rxn00842_c0: dATP:D-fructose 6-phosphotransferase | D-Fructose + dATP => H+ + D-fructose-6-phosphate + dADP | cytosol | 2.7.1.1, 2.7.1.2 | CP046176_1_3440 | -
rxn00975_c0: ATP:D-mannose 6-phosphotransferase | ATP + D-Mannose => H+ + ADP + D-mannose-6-phosphate | cytosol | 2.7.1.1, 2.7.1.2 | CP046176_1_3440 | -
rxn00976_c0: ITP:D-mannose 6-phosphotransferase | ITP + D-Mannose => H+ + IDP + D-mannose-6-phosphate | cytosol | 2.7.1.1, 2.7.1.2 | CP046176_1_3440 | -
rxn00978_c0: dATP:D-mannose 6-phosphotransferase | dATP + D-Mannose => H+ + D-mannose-6-phosphate + dADP | cytosol | 2.7.1.1, 2.7.1.2 | CP046176_1_3440 | -
rxn01169_c0: ATP:beta-D-glucose 6-phosphotransferase | beta-D-Glucose + ATP => H+ + ADP + beta-D-Glucose 6-phosphate | cytosol | 2.7.1.1, 2.7.1.2 | CP046176_1_3440 | -
rxn12204_c0: alpha-D-glucose 1,6-phosphomutase | Glucose-1-phosphate <=> beta-D-Glucose 6-phosphate | cytosol | 5.4.2.2 | CP046176_1_2775 | -
rxn01439_c0: ATP:D-glucosamine 6-phosphotransferase | ATP + GLUM => H+ + ADP + D-Glucosamine phosphate | cytosol | 2.7.1.1, 2.7.1.2 | CP046176_1_3440 | -
rxn01442_c0: ITP:D-glucosamine 6-phosphotransferase | ITP + GLUM => H+ + IDP + D-Glucosamine phosphate | cytosol | 2.7.1.1, 2.7.1.2 | CP046176_1_3440 | -
rxn01443_c0: dATP:D-glucosamine 6-phosphotransferase | dATP + GLUM => H+ + D-Glucosamine phosphate + dADP | cytosol | 2.7.1.1, 2.7.1.2 | CP046176_1_3440 | -
rxn02042_c0: ATP:D-hexose 6-phosphotransferase | ATP + D-Hexose => ADP + D-Hexose 6-phosphate | cytosol | 2.7.1.1, 2.7.1.2 | CP046176_1_3440 | -
rxn02043_c0: ITP:D-hexose 6-phosphotransferase | ITP + D-Hexose => IDP + D-Hexose 6-phosphate | cytosol | 2.7.1.1, 2.7.1.2 | CP046176_1_3440 | -
rxn02044_c0: dATP:D-hexose 6-phosphotransferase | dATP + D-Hexose => dADP + D-Hexose 6-phosphate | cytosol | 2.7.1.1, 2.7.1.2 | CP046176_1_3440 | -
rxn02057_c0: ATP:D-hexose 6-phosphotransferase | ATP + Sorbitol => H+ + ADP + Sorbitol 6-phosphate | cytosol | 2.7.1.1, 2.7.1.2 | CP046176_1_3440 | -
rxn02059_c0: ITP:D-hexose 6-phosphotransferase | ITP + Sorbitol => H+ + IDP + Sorbitol 6-phosphate | cytosol | 2.7.1.1, 2.7.1.2 | CP046176_1_3440 | -
rxn02060_c0: dATP:D-hexose 6-phosphotransferase | dATP + Sorbitol => H+ + dADP + Sorbitol 6-phosphate | cytosol | 2.7.1.1, 2.7.1.2 | CP046176_1_3440 | -
rxn02379_c0: alpha-D-Hexose 1-phosphate 1,6-phosphomutase | alpha-D-Hexose 1-phosphate <=> alpha-D-Hexose 6-phosphate | cytosol | 5.4.2.2 | CP046176_1_2775 | -
rxn15058_c0: ITP:D-glucose 6-phosphotransferase | ITP + ALPHA-D-GLUCOSE => H+ + IDP + 6-O-phosphonato-alpha-D-glucopyranose | cytosol | 2.7.1.1, 2.7.1.2 | CP046176_1_3440 | -
rxn15059_c0: ITP:D-glucose 6-phosphotransferase | beta-D-Glucose + ITP => H+ + IDP + beta-D-Glucose 6-phosphate | cytosol | 2.7.1.1, 2.7.1.2 | CP046176_1_3440 | -
rxn15081_c0: ATP:D-fructose 6-phosphotransferase | ATP + D-Fructose => H+ + ADP + 6-O-phosphonato-beta-D-fructofuranose | cytosol | 2.7.1.1, 2.7.1.2 | CP046176_1_3440 | -
rxn15084_c0: ITP:D-fructose 6-phosphotransferase | D-Fructose + ITP => H+ + IDP + 6-O-phosphonato-beta-D-fructofuranose | cytosol | 2.7.1.1, 2.7.1.2 | CP046176_1_3440 | -
rxn15115_c0: D-Ribose 1,5-phosphomutase | Ribose 1-phosphate <=> alpha-D-Ribose 5-phosphate | cytosol | 5.4.2.2 | CP046176_1_2775 | -
rxn15148_c0: dATP:D-glucose 6-phosphotransferase | dATP + ALPHA-D-GLUCOSE => H+ + dADP + 6-O-phosphonato-alpha-D-glucopyranose | cytosol | 2.7.1.1, 2.7.1.2 | CP046176_1_3440 | -
rxn15149_c0: dATP:D-glucose 6-phosphotransferase | beta-D-Glucose + dATP => H+ + dADP + beta-D-Glucose 6-phosphate | cytosol | 2.7.1.1, 2.7.1.2 | CP046176_1_3440 | -
rxn15150_c0: dATP:D-fructose 6-phosphotransferase | D-Fructose + dATP => H+ + dADP + 6-O-phosphonato-beta-D-fructofuranose | cytosol | 2.7.1.1, 2.7.1.2 | CP046176_1_3440 | -
rxn15173_c0: ATP:D-mannose 6-phosphotransferase | ATP + ALPHA-D-MANNOSE => H+ + ADP + D-mannose-6-phosphate | cytosol | 2.7.1.1, 2.7.1.2 | CP046176_1_3440 | -
rxn15174_c0: ATP:D-mannose 6-phosphotransferase | ATP + beta-D-Mannose => H+ + ADP + D-mannose-6-phosphate | cytosol | 2.7.1.1, 2.7.1.2 | CP046176_1_3440 | -
rxn15175_c0: ITP:D-mannose 6-phosphotransferase | ITP + ALPHA-D-MANNOSE => H+ + IDP + D-mannose-6-phosphate | cytosol | 2.7.1.1, 2.7.1.2 | CP046176_1_3440 | -
rxn15176_c0: ITP:D-mannose 6-phosphotransferase | ITP + beta-D-Mannose => H+ + IDP + D-mannose-6-phosphate | cytosol | 2.7.1.1, 2.7.1.2 | CP046176_1_3440 | -
rxn15180_c0: dATP:D-mannose 6-phosphotransferase | dATP + ALPHA-D-MANNOSE => H+ + D-mannose-6-phosphate + dADP | cytosol | 2.7.1.1, 2.7.1.2 | CP046176_1_3440 | -
rxn15181_c0: dATP:D-mannose 6-phosphotransferase | dATP + beta-D-Mannose => H+ + D-mannose-6-phosphate + dADP | cytosol | 2.7.1.1, 2.7.1.2 | CP046176_1_3440 | -
rxn15249_c0: ATP:alpha-D-glucose 6-phosphotransferase | ATP + ALPHA-D-GLUCOSE => H+ + ADP + 6-O-phosphonato-alpha-D-glucopyranose | cytosol | 2.7.1.1, 2.7.1.2 | CP046176_1_3440 | -
rxn15284_c0: ATP:D-glucosamine 6-phosphotransferase | ATP + beta-D-Glucosamine => H+ + ADP + D-Glucosamine phosphate | cytosol | 2.7.1.1, 2.7.1.2 | CP046176_1_3440 | -
rxn15287_c0: ITP:D-glucosamine 6-phosphotransferase | ITP + beta-D-Glucosamine => H+ + IDP + D-Glucosamine phosphate | cytosol | 2.7.1.1, 2.7.1.2 | CP046176_1_3440 | -
rxn15288_c0: dATP:D-glucosamine 6-phosphotransferase | dATP + beta-D-Glucosamine => H+ + D-Glucosamine phosphate + dADP | cytosol | 2.7.1.1, 2.7.1.2 | CP046176_1_3440 | -
rxn15435_c0: ATP:D-fructose 6-phosphotransferase | ATP + FRUCTOSE => H+ + ADP + 6-O-phosphonato-beta-D-fructofuranose | cytosol | 2.7.1.1, 2.7.1.2 | CP046176_1_3440 | -

Genes: CP046176_1_3440, CP046176_1_2775